One subsystem of EMBL GEMs Peptoniphilus senegalensis JC140 type strain JC140, a genome-scale metabolic model of Peptoniphilus senegalensis JC140 type strain JC140: 41 reactions and 28 genes.
The model file names no subsystems; reactions are grouped by the subsystem or pathway that their identifiers have in BiGG, VMH, KEGG or MetaCyc, so a group may be only a fragment of its pathway.

- (S)-Propane-1,2-diol [extracellular space] ⇌ (S)-Propane-1,2-diol [cytosol]. S-Propane-1,2-diol facilitated transport, no gene assigned.
- H+ + L-Lactaldehyde + NADH ⇌ (S)-Propane-1,2-diol + NAD+ in the cytosol. Lacaldehyde reductase (S-propane-1,2-diol forming) (EC 1.1.1.77), encoded by WP_019108385.1.
- Methanol + NAD+ ⇌ Formaldehyde + H+ + NADH in the cytosol. Alcohol dehydrogenase (methanol) (EC 1.1.1.244), encoded by WP_019108492.1.
- D-Altronate → 2-Dehydro-3-deoxy-D-gluconate + H2O in the cytosol. Altronate hydrolase (EC 4.2.1.7), encoded by WP_019108383.1.
- N-Acetyl-D-mannosamine + ATP → N-Acetyl-D-mannosamine 6-phosphate + ADP + H+ in the cytosol. N-acetyl-D-mannosamine kinase (EC 2.7.1.60), encoded by WP_019107092.1.
- N-Acetyl-D-mannosamine 6-phosphate ⇌ N-Acetyl-D-glucosamine 6-phosphate in the cytosol. N-acetylmannosamine 6-phosphate epimerase (EC 5.1.3.9), no gene assigned.
- D Arabinose ⇌ D-Ribulose in the cytosol. L-fucose isomerase (EC 5.3.1.3), encoded by WP_019107647.1.
- L-Arabinose ⇌ L-Ribulose in the cytosol. L-arabinose isomerase (EC 5.3.1.4), no gene assigned.
- ATP + L-Ribulose → ADP + H+ + L-Ribulose 5-phosphate in the cytosol. L-ribulokinase (L-ribulose) (EC 2.7.1.16), no gene assigned.
- L-Ribulose 5-phosphate ⇌ D-Xylulose 5-phosphate in the cytosol. L-ribulose-phosphate 4-epimerase (EC 5.1.3.4), encoded by WP_019107405.1.
- Cytidine + H2O → Cytosine + D-Ribose in the cytosol. Cytidine hydrolase (EC 3.2.2.8), encoded by WP_019107534.1.
- ATP + D-Ribose → ADP + H+ + Alpha-D-Ribose 5-phosphate in the cytosol. Ribokinase (EC 2.7.1.15), no gene assigned.
- H2O + Alpha-D-Ribose 5-phosphate → Phosphate + D-Ribose in the cytosol. Ribose 5-phosphate phosphatase, encoded by WP_082210729.1.
- ATP + Deoxyribose → 2-Deoxy-D-ribose 5-phosphate + ADP + H+ in the cytosol. Deoxyribokinase (EC 2.7.1.15), encoded by WP_019107321.1.
- 2-Deoxy-D-ribose 5-phosphate → Acetaldehyde + Glyceraldehyde 3-phosphate in the cytosol. Deoxyribose-phosphate aldolase (EC 4.1.2.4), encoded by WP_019107205.1.
- D-Tagatose 1,6-biphosphate ⇌ Dihydroxyacetone phosphate + Glyceraldehyde 3-phosphate in the cytosol. Tagatose-bisphosphate aldolase (EC 4.1.2.40), no gene assigned.
- Glycerol 3-phosphate + NADP+ ⇌ Dihydroxyacetone phosphate + H+ + NADPH in the cytosol. Glycerol-3-phosphate dehydrogenase (NADP) (EC 1.1.1.94), encoded by WP_019107135.1.
- Galactitol 1-phosphate + NAD+ ⇌ H+ + NADH + D-Tagatose 6-phosphate in the cytosol. Galactitol-1-phosphate dehydrogenase (EC 1.1.1.251, 1.1.1.), no gene assigned.
- ATP + D-Tagatose 6-phosphate → ADP + H+ + D-Tagatose 1,6-biphosphate in the cytosol. Phosphofructokinase (EC 2.7.1.56), encoded by WP_019107742.1.
- D-Galacturonate ⇌ D-Tagaturonate in the cytosol. Glucuronate isomerase (D-galacturonate) (EC 5.3.1.12), no gene assigned.
- D-Altronate + NAD+ ⇌ H+ + NADH + D-Tagaturonate in the cytosol. Tagaturonate reductase (EC 1.1.1.58), no gene assigned.
- H+ + Hydroxypyruvate + NADH → (R)-Glycerate + NAD+ in the cytosol. Hydroxypyruvate reductase (NADH) (EC 1.1.1.81), encoded by WP_019108387.1 or WP_019108454.1.
- 2-Oxobutanoate + CoA → Formate + Propanoyl-CoA in the cytosol. 2-Oxobutanoate formate lyase (EC 2.3.1.54), encoded by WP_019107837.1 and WP_019107838.1.
- 2-Oxobutanoate + CoA + Ferredoxin (oxidized form 4:2) ⇌ CO2 + H+ + Propanoyl-CoA + Ferredoxin (reduced form 4:2) in the cytosol. Pyruvate synthase, encoded by WP_019108373.1 and WP_019108374.1 and WP_019108375.1 and WP_019108376.1.
- 4-Methyl-2-oxopentanoate + CoA + Ferredoxin (oxidized form 4:2) ⇌ CO2 + H+ + Isovaleryl-CoA + Ferredoxin (reduced form 4:2) in the cytosol. 4-methyl-2-oxopentaoate dehydrogenase (ferredoxin), encoded by WP_019108373.1 and WP_019108374.1 and WP_019108375.1 and WP_019108376.1.
- 3-Methyl-2-oxobutanoate + CoA + Ferredoxin (oxidized form 4:2) ⇌ CO2 + H+ + Isobutyryl-CoA + Ferredoxin (reduced form 4:2) in the cytosol. 3-methyl-2-oxobutanoate dehydrogenase (ferredoxin), encoded by WP_019108373.1 and WP_019108374.1 and WP_019108375.1 and WP_019108376.1.
- (S)-3-Methyl-2-oxopentanoate + CoA + Ferredoxin (oxidized form 4:2) ⇌ CO2 + H+ + 2-Methylbutanoyl-CoA + Ferredoxin (reduced form 4:2) in the cytosol. 3-methyl-2-oxopentanoate dehydrogenase (ferredoxin), encoded by WP_019108373.1 and WP_019108374.1 and WP_019108375.1 and WP_019108376.1.
- Succinyl-CoA + 3-Methylbutanoic acid ⇌ Succinate + Isovaleryl-CoA in the cytosol. 3-oxoacid CoA-transferase (Succinyl-CoA: 3-methylbutanoate), encoded by WP_052316794.1.
- Propanoyl-CoA + Succinate → Propionate (n-C3:0) + Succinyl-CoA in the cytosol. Propanoyl-CoA: succinate CoA-transferase (EC 2.8.3.1), encoded by WP_019107075.1.
- ATP + CoA + Propionate (n-C3:0) → ADP + Phosphate + Propanoyl-CoA in the cytosol. Acetate-CoA ligase (ADP-forming) (EC 6.2.1.13), no gene assigned.
- Phosphate + Propanoyl-CoA → CoA + Propanoyl phosphate in the cytosol. Phosphate acetyltransferase (EC 2.3.1.8), encoded by WP_019108083.1.
- ADP + Propanoyl phosphate ⇌ ATP + Propionate (n-C3:0) in the cytosol. Propionate kinase (EC 2.7.2.15), encoded by WP_019107037.1.
- D-Glucose 1-phosphate ⇌ D-Glucose 6-phosphate in the cytosol. Phosphoglucomutase (EC 5.4.2.5), encoded by WP_019107450.1 or WP_019107557.1.
- D-Mannose 1-phosphate ⇌ D-Mannose 6-phosphate in the cytosol. Phosphomannomutase (EC 5.4.2.8), encoded by WP_019107383.1.
- H2O + D-Mannose 6-phosphate → D-Mannose + Phosphate in the cytosol. Mannose 6-phosphate phosphatase, encoded by WP_082210729.1.
- ATP + D-Mannose → ADP + H+ + D-Mannose 6-phosphate in the cytosol. Hexokinase (D-mannose:ATP) (EC 2.7.1.7), no gene assigned.
- H2O + Uridine → D-Ribose + Uracil in the cytosol. Uridine hydrolase (EC 3.2.2.3), encoded by WP_019107534.1.
- D-Fructose 6-phosphate + H2O → D-Fructose + Phosphate in the cytosol. D-fructose 6-phosphate phosphatase, encoded by WP_082210729.1.
- ATP + D-Fructose → ADP + D-Fructose 6-phosphate + H+ in the cytosol. Hexokinase (D-fructose:ATP) (EC 2.7.1.4), no gene assigned.
- Glycerol 3-phosphate + H2O → Glycerol + Phosphate in the cytosol. Glycerol-3-phosphatase (EC 3.1.3.21), encoded by WP_082210729.1.
- ATP + Glycerol → ADP + Glycerol 3-phosphate + H+ in the cytosol. Glycerol kinase (EC 2.7.1.30), encoded by WP_019108198.1.

Subsystem: Alternate Carbon Metabolism